Reactions with no subsystem in Rickettsia prowazekii str. NMRC Madrid E
Subsystem of 1290427.3 (emmamglass/Bacterial_Pathogens_GENRE_Database), a genome-scale metabolic model of Rickettsia prowazekii str. NMRC Madrid E. It holds 129 reactions and 70 genes.
Identifiers like rpr:RP541 are KEGG genes, often of other species, which seem to stand in for this genome's matching genes.

- 2-Octaprenylphenol + CO2 -> ADP + 3-Octaprenyl-4-hydroxybenzoate in the cytosol. 3-octaprenyl-4-hydroxybenzoate carboxy-lyase (EC 4.1.1.-), encoded by rpr:RP541 or rpr:RP821.
- tRNA precursor + ATP + 2 CTP <-> tRNA with a 3' CCA end + 3 PPi in the cytosol. CTP,CTP,ATP:tRNA cytidylyl,cytidylyl,adenylyltransferase (EC 2.7.7.72), encoded by cob:COB47_0874.
- tRNA with a 3' CC + ATP <-> PPi + H+ + tRNA with a 3' CCA end in the cytosol. ATP:tRNA adenylyltransferase (EC 2.7.7.72), encoded by cob:COB47_0874.
- CTP + tRNA precursor <-> tRNA with a 3' cytidine + PPi in the cytosol. CTP:tRNA cytidylyltransferase (EC 2.7.7.72), encoded by cob:COB47_0874.
- CTP + tRNA with a 3' cytidine <-> tRNA with a 3' CC + PPi + H+ in the cytosol. CTP:tRNA cytidylyltransferase (EC 2.7.7.72), encoded by cob:COB47_0874.
- Citrate <-> Isocitrate in the cytosol. Aconitate Hydratase, Glyoxysome (EC 4.2.1.3), encoded by hyf:DTO96_101282 or rpr:RP799.
- NAD + DNA 5'-phosphate <-> Nicotinamide ribonucleotide + DNA + AMP in the cytosol. (Deoxyribonucleotide)n:5'-phospho-(deoxyribonucleotide)m ligase (AMP-forming, NMN-forming) (EC 6.5.1.2), encoded by rum:CK1_05510 or rpr:RP720.
- DNA 5'-phosphate + ATP <-> PPi + AMP + DNA in the cytosol. (Deoxyribonucleotide)n:5'-phospho-(deoxyribonucleotide)m ligase (AMP-forming) (EC 6.5.1.1), encoded by mgos:DIU38_006105 or sbx:CA265_20470.
- Adenosine 3-5-bisphosphate + H2O -> Phosphate + AMP in the cytosol. 3'(2'),5'-BISPHOSPHATE-NUCLEOTIDASE-RXN (EC 3.1.3.7), encoded by dal:Dalk_2742 or rpr:RP297.
- N-Acetylmuramoyl-Ala + H2O <-> N-Acetyl-D-muramoate + L-Alanine in the cytosol. N-Acetylmuramoyl-Ala amidohydrolase (EC 3.5.1.28), encoded by lali:LA20249_03275.
- L-met-L-ala + H2O <-> L-Alanine + L-Methionine in the cytosol. aminopeptidase (met-ala), no gene assigned.
- ATP + L-Alanine + ACP <-> PPi + AMP in the cytosol. rxn45461_c, no gene assigned.
- 0.2801 L-Asparagine + 0.4928 L-Glutamate + 0.7723 Glycine + 0.5051 L-Alanine + 0.6114 L-Lysine + 0.2801 L-Aspartate + 0.3653 L-Arginine + 0.4928 L-Glutamine + 0.4091 L-Serine + 0.2145 L-Methionine + 0.1028 L-Tryptophan + 0.3329 L-Phenylalanine + 0.2097 L-Tyrosine + 0.1073 L-Cysteine + 0.6555 L-Leucine + 0.1546 L-Histidine + 0.3041 L-Proline + 0.5807 L-Valine + 0.3526 L-Threonine + 0.5107 L-Isoleucine <-> Protein in the cytosol. Protein synthesis (B. subtilis), no gene assigned.
- Protein <-> L-Glutamyl-tRNA-Glu in the cytosol. rxn05787, no gene assigned.
- ATP + L-Glutamate <-> PPi + AMP + L-Glutamyl-tRNA-Glu in the cytosol. Glutamyl-tRNA synthetase, mitochondrial, no gene assigned.
- 33 ATP + 26 L-Glutamate + 12 tRNA-Glu <-> 22 PPi + 43 AMP + 39 H+ + 6 L-Glutamyl-tRNA-Glu in the cytosol. L Glutamate Trna Glu Ligase Amp Forming, no gene assigned.
- 4.2 ATP + 0.05 L-Lysyl-tRNA + 0.13 L-Alanyl-tRNA + 0.07 L-Leucyl-tRNA + 0.03 L-Arginyl-tRNA + 0.04 Gln-tRNA(Gln) + 0.2 Glycyl-tRNA(Gly) + 0.02 L-Methionyl-tRNA + 0.04 L-Seryl-tRNA(Ser) + 0.08 L-Valyl-tRNA(Val) + 0.04 L-Prolyl-tRNA(Pro) + 0.02 L-Tyrosyl-tRNA(Tyr) + 0.04 L-Aspartyl-tRNA(Asp) + 0.04 L-Glutamyl-tRNA-Glu + 0.01 L-Histidyl-tRNA(His) + 0.05 L-Threonyl-tRNA(Thr) + 0.02 L-Cysteinyl-tRNA(Cys) + 0.05 L-Isoleucyl-tRNA(Ile) + 0.04 Asn-tRNA(Asn) + 0.02 L-Phenylalanyl-tRNA(Phe) + 0.01 L-Tryptophanyl-tRNA(Trp) <-> 4.2 ADP + 4.2 Phosphate + 0.0988 Protein + 0.02 tRNA(Tyr) + 0.13 tRNA(Ala) + 0.03 tRNA(Arg) + 0.04 tRNA(Asn) + 0.04 tRNA(Asp) + 0.02 tRNA(Cys) + 0.04 tRNA(Gln) + 0.04 tRNA-Glu + 0.2 tRNA(Gly) + 0.01 tRNA(His) + 0.05 tRNA(Ile) + 0.07 tRNA(Leu) + 0.05 tRNA(Lys) + 0.02 tRNA(Met) + 0.02 tRNA(Phe) + 0.04 tRNA(Pro) + 0.04 tRNA(Ser) + 0.05 tRNA(Thr) + 0.01 tRNA(Trp) + 0.08 tRNA(Val) in the cytosol. protein synthesis reaction, no gene assigned.
- UDP-GLUCOSE + Protein <-> Cpd-8540 + UDP in the cytosol. alpha-1,4-glucan-protein synthase (UDP-forming) (EC 2.4.1.112), no gene assigned.
- General-Protein-Substrates + UDP-GLUCOSE <-> UDP + Cpd-8540 in the cytosol. alpha-1,4-glucan-protein synthase (UDP-forming) (EC 2.4.1.112), no gene assigned.
- 0.031 L-Cystine + 1.527 L-Glutamate + 0.044 Glycine + 1.153 L-Alanine + 5.7e-05 L-Lysine + 0.414 L-Aspartate + 0.096 L-Arginine + 0.612 L-Serine + 0.123 L-Methionine + 0.004 L-Tryptophan + 0.313 L-Phenylalanine + 0.244 L-Tyrosine + 1.509 L-Leucine + 0.091 L-Histidine + 0.762 L-Proline + 0.249 L-Valine + 0.175 L-Threonine + 0.464 L-Isoleucine <-> Protein in the cytosol. Protein Synthesis C, no gene assigned.
- Pyruvate + L-Methionine <-> L-Alanine + 4-methylthio 2-oxobutyrate in the cytosol. R15-RXN (EC 2.6.1.88), no gene assigned.
- 0.5 L-Alanine + 0.25 L-Arginine + 0.5 L-Asparagine + 0.5 L-Aspartate + 0.05 L-Cysteine + 0.25 L-Glutamine + 0.5 L-Glutamate + 0.5 Glycine + 0.05 L-Histidine + 0.5 L-Isoleucine + 0.5 L-Leucine + 0.5 L-Lysine + 0.25 L-Methionine + 0.5 L-Phenylalanine + 0.25 L-Proline + 0.5 L-Serine + 0.5 L-Threonine + 0.05 L-Tryptophan + 0.25 L-Tyrosine + 0.5 L-Valine + H2O + 20 ATP -> Protein biosynthesis + 20 ADP + 20 Phosphate in the cytosol. Protein biosynthesis, no gene assigned.
- 0.4 Protein biosynthesis + 0.15 RNA transcription + 0.05 DNA replication + 0.05 Lipid + 0.2 Cofactor Pool + 20 H2O + 20 ATP -> Biomass + 20 ADP + 20 Phosphate in the cytosol. Biomass Reaction, no gene assigned.
- 4-methylthio 2-oxobutyrate + L-Tryptophan -> L-Methionine + p-hydroxyphenylpyruvate in the cytosol. Aminotransferase, no gene assigned.
- 2 S + S-Adenosyl-L-methionine + Octanoyl-ACP <-> 5'-Deoxyadenosine + L-Methionine + H+ + Lipoyl-ACP in the cytosol. Octanoyl [Acp] Sulfur Sulfurtransferase, encoded by rpr:RP742.
- S-Adenosyl-L-methionine + 2 S + Protein N6-(octanoyl)lysine <-> L-Methionine + H+ + 5'-Deoxyadenosine + Protein N6-(lipoyl)lysine in the cytosol. Protein N6 Octanoyl Lysine Sulfur Sulfurtransferase, encoded by rpr:RP742.
- UDP-glucose + H2O + NAD -> UDPglucuronate + NADH + 4 H+ in the cytosol. Udp Glucose Nad 6 Oxidoreductase, encoded by rpr:RP779.
- N-Acetyl-beta-D-galactosaminyl-(1->4)-beta-D- glucuronosylproteoglycan + UDPglucuronate <-> beta-D-Glucuronosyl-(1->3)-N-acetyl-beta-D-galactosaminyl-(1->4)- beta-D-glucuronosylproteoglycan + UDP in the cytosol. Alpha-D-Glucuronate:N-Acetyl-Beta-D-Galactosaminyl-(1->4)-Beta-D-Glucuronosyl-Proteoglycan 3-Beta-Glucuronosyltransferase (EC 2.4.1.226), encoded by this:HZT40_01820 or this:HZT40_01845.
- O2 + 4 Cytochrome c2+ + 4 H+ <-> 4 Cytochrome c3+ + 2 H2O in the cytosol. Cytochrome C Oxidase (EC 1.7.2.1, 1.9.3.1), encoded by rpr:RP405 or rhj:HZY79_01585 or rpo:MA1_01970 or rpo:MA1_00930 or tgr:Tgr7_3002.
- 2 GTP <-> cdiGMP + 2 PPi + 2 H+ in the cytosol. Pled (EC 2.7.7.65), encoded by rpr:RP237 or kst:KSMBR1_1896 or mev:Metev_1159 or rpl:H375_3810.
- H2O + cdiGMP <-> 5'-Phosphoguanylyl(3'->5')guanosine + H+ in the cytosol. Phosphodiesterase (Misleading) (EC 3.1.4.52), encoded by keu:S101446_00590.
- Monocarboxylic acid amide + H2O <-> Carboxylic acid + NH3 in the cytosol. Monocarboxylic acid amide amidohydrolase (EC 3.5.1.4), encoded by lagg:B0E33_10030 or vei:Veis_0353.
- NADP + Acyl-[acyl-carrier protein] <-> trans-2,3-Dehydroacyl-[acyl-carrier protein] + NADPH + H+ in the cytosol. 1.3.1.10-RXN (EC 1.3.1.104, 1.3.1.39), encoded by rpr:RP365.
- Adenylylselenate + ATP <-> 3'-Phosphoadenylylselenate + ADP + H+ in the cytosol. ATP:adenylylsulfate 3'-phosphotransferase (EC 2.7.1.25), encoded by sno:Snov_3279 or pmob:HG718_01310 or brc:BCCGELA001_32535.
- Base Q + tRNA guanine <-> tRNA queuine + Guanine in the cytosol. tRNA-guanine:queuine tRNA-ribosyltransferase (EC 2.4.2.29), encoded by rpr:RP721 or psf:PSE_3210.
- 2-Hexaprenyl-3-methyl-5-hydroxy-6-methoxy-1,4-benzoquinone + H2O + NADP -> 2-Hexaprenyl-3-methyl-6-methoxy-1,4-benzoquinone + NADPH + O2 + ADP in the cytosol. R04984_c (EC 1.14.13.-), encoded by rpn:H374_9040.
- D-Glucuronyl-N-acetyl-1,3-beta-D-galactosaminylproteoglycan + UDP-N-acetyl-D-galactosamine <-> N-Acetyl-beta-D-galactosaminyl-1,4-beta-D-glucuronyl-N-acetyl-1,3- beta-D-galactosaminylproteoglycan + UDP in the cytosol. Udp-N-Acetyl-D-Galactosamine:D-Glucuronyl-N-Acetyl-1,3-Beta-D-Galactosaminylproteoglycan Beta-1,4-N-Acetylgalactosaminyltransferase (EC 2.4.1.175), encoded by this:HZT40_01820 or this:HZT40_01845.
- tRNA(Sec) + ATP + L-Serine <-> L-Seryl-tRNA(Sec) + 2 ADP + PPi + AMP in the cytosol. L-serine:tRNASec ligase (AMP-forming) (EC 6.1.1.11), encoded by rpr:RP783.
- NAD + Dihydrolipoamide <-> NADH + H+ + Lipoamide in the cytosol. Dihydrolipoamide Dehydrogenase (EC 1.8.1.4), encoded by rpr:RP805 or rpo:MA1_02235.
- Lipoamide + Pyruvate + H+ -> S-Acetyldihydrolipoamide + CO2 in the cytosol. PYRUVATEDECARB-RXN (EC 1.2.4.1), encoded by rpr:RP262 or rpr:RP261 or rpn:H374_8280.
- 3-Methyl-2-oxobutanoate + H+ + Lipoamide -> S-(2-Methylpropionyl)-dihydrolipoamide + CO2 in the cytosol. 3-Methyl-2-Oxobutanoate:Lipoamide Oxidoreductase(Decarboxylating And Acceptor-2-Methylpropanoylating) (EC 1.2.4.4), encoded by sta:STHERM_c19760.
- 2-Oxo-3-methylvalerate + H+ + Lipoamide <-> S-(2-Methylbutanoyl)-dihydrolipoamide + CO2 in the cytosol. 2-oxoisovalerate dehydrogenase, putative / 3-methyl-2-oxobutanoate dehydrogenase, putative / branched-chain alpha-keto acid dehydrogenase E1 alpha subunit, putative (EC 1.2.4.4), encoded by sta:STHERM_c19760.
- 4MOP + Lipoamide <-> S-(3-Methylbutanoyl)-dihydrolipoamide-E + CO2 in the cytosol. 4-Methyl-2-Oxopentanoate:[Dihydrolipoyllysine-Residue (2-Methylpropanoyl)Transferase] Lipoyllysine 2-Oxidoreductase (Decarboxylating, Acceptor-2-Methylpropanoylating) (EC 1.2.4.4), encoded by sta:STHERM_c19760.
- [Protein]-L-serine + UDP-N-acetylglucosamine <-> [Protein]-3-O-(N-acetyl-D-glucosaminyl)-L-serine + UDP in the cytosol. UDP-N-acetyl-D-glucosamine:protein-O-beta-N-acetyl-D-glucosaminyl transferase (EC 2.4.1.255), encoded by puf:UFO1_2904.
- Plastoquinol-9 + 2 Oxidized plastocyanin <-> Plastoquinone A + 2 Reduced plastocyanin + 2 H+ in the cytosol. Plastoquinol:oxidized-plastocyanin oxidoreductase (EC 1.10.9.1), encoded by syne:Syn6312_0287.
- Plastoquinol-1 + 2 Oxidized plastocyanin <-> Plastoquinone-1 + 2 H+ + 2 Reduced plastocyanin in the cytosol. Plastoquinol:oxidized-plastocyanin oxidoreductase (EC 1.10.9.1), encoded by syne:Syn6312_0287.
- tRNA uridine + C15812 + ATP <-> C15811 + tRNA containing s2U + PPi + AMP in the cytosol. [enzyme]-S-sulfanylcysteine:tRNA-uridine sulfurtransferase(ATP-hydrolysing) (EC 2.8.1.4), encoded by rpn:H374_7740.
- 5-Formyltetrahydrofolate + tRNA containing s2U + Glycine + AH2 <-> tRNA containing cnm5s2U + H2O + Tetrahydrofolate + A in the cytosol. tRNA uridine 5-carboxymethylaminomethyl modification, encoded by rpr:RP759 or tme:Tmel_1336 or ald:GFH31_03160 or mbf:BHV42_06645 or rpr:RP056 or mei:Msip34_2827.
- NADP + Tetrahydrofolate -> Folate + NADPH + 3 H+ in the cytosol. 5,6,7,8-Tetrahydrofolate:NADP+ oxidoreductase (EC 1.5.1.3), no gene assigned.
- 0.005 BIOT + 0.005 PAN + 0.005 Pyridoxol + 0.005 Folate + 0.005 Nicotinamide + 0.005 ABEE + 0.005 Riboflavin + 0.005 Thiamin + 0.005 Co2+ + 0.005 Mn2+ + 0.005 Mg + 0.005 Na+ + 0.005 Ca2+ + 0.005 Fe2+ + 0.005 K+ + 0.005 Cl- + 0.005 Acetyl-CoA + 0.0005 CoA + 0.0005 FAD + 0.005 NAD + 0.005 NADH + 0.005 NADP + 0.005 NADPH + 0.005 ATP + 0.005 ADP + 0.5 Phosphate + 0.005 PPi + 0.005 GTP + 0.005 GDP -> Cofactor Pool in the cytosol. Cofactor Pool, no gene assigned.
- NA 1986 + Pyrroloquinoline-quinone -> PQQH2 + 2-Propyn-1-al in the cytosol. rxn03431 (EC 1.1.2.8), encoded by ptx:ABW99_14000.
- ADPglucose <-> Amylose + ADP in the cytosol. Starch Synthase (EC 2.4.1.21), encoded by fse:DI487_03470 or tsh:Tsac_0193.
- H2O + 6 Amylose <-> Maltohexaose in the cytosol. RXN0-5181, no gene assigned.
- H2O + ATP + Selenomethionine <-> Se-Adenosylselenomethionine + Phosphate + PPi + H+ in the cytosol. Atp:L-Selenomethione S-Adenosyltransferase (EC 2.5.1.6), encoded by rpn:H374_2690 or rpo:MA1_03760.
- NADPH + O2 + 2-Octaprenyl-6-methoxyphenol -> 2-Octaprenyl-6-methoxy-1,4-benzoquinone + H2O + NADP + ADP in the cytosol. R04989_c (EC 1.14.13.-), encoded by rpo:MA1_02680.
- Vitamin K + NADH + H+ <-> Reduced Vitamin K + NAD in the cytosol. NADH:(quinone-acceptor) oxidoreductase (EC 1.6.5.2), encoded by dat:HRM2_16600.
- ATP + N-Acetyl-beta-D-glucosamine <-> 2-acetamido-2-deoxy-1-O-phosphonato-alpha-D-glucopyranose + ADP + H+ in the cytosol. ATP:N-acetyl-D-glucosamine 1-phosphotransferase (EC 2.7.1.162), encoded by banc:PU02_0480.
- [tRNA(Ile2)]-cytidine34 + ATP + L-Lysine <-> [tRNA(Ile2)]-lysidine34 + H2O + PPi + AMP in the cytosol. L-lysine:[tRNA(Ile2)]-cytidine34 ligase (AMP-forming) (EC 6.3.4.19), encoded by rpr:RP042.
- NAD + 4-(Phosphonooxy)-threonine -> NADH + CO2 + 3-Amino-2-oxopropyl phosphate in the cytosol. 4-(phosphonooxy)threonine:NAD oxidoreductase (EC 1.1.1.262), encoded by rhj:HZY79_12550.
- Cyanoglycoside + H2O <-> Cyanohydrin + D-Glucose in the cytosol. Cyanoglycoside glucohydrolase (EC 3.2.1.21), encoded by rpr:RP706.
- dATP + 0.5 dCTP + TTP + 0.5 dGTP + 4 ATP + H2O -> DNA replication + 4 ADP + 4 Phosphate + PPi in the cytosol. DNA replication, no gene assigned.
- L-Glutamine + Chorismate -> ABEE + Pyruvate + L-Glutamate + H+ in the cytosol. para-aminobenzoate synthetase component II, no gene assigned.
- 10 2-Oxoglutarate + 10 L-Glutamine + 20 H+ + 7 Reducedferredoxin <-> 20 L-Glutamate + 7 Oxidizedferredoxin in the cytosol. L Glutamate Ferredoxin Oxidoreductase Transaminating, no gene assigned.
- 2 L-Glutamate + 2 Oxidizedferredoxin <-> 2-Oxoglutarate + 2 H+ + Glutamine + 2 Reducedferredoxin in the cytosol. Glutamate Synthase (Ferredoxin) (EC 1.4.7.1), no gene assigned.
- Glutamine + phosphoribulosylformimino-AICAR-phosphate -> H2O + L-Glutamate + H+ + imidazole acetol-phosphate + AICAR in the cytosol. Imidazole Glycerol Phosphate Synthase (EC 2.4.2.-, 4.2.1.19), no gene assigned.
- 8 ATP + 8 NADPH + 8 L-Glutamate -> 8 NADP + 8 PPi + 8 AMP + 8 L-Glutamate1-semialdehyde in the cytosol. Glutamyl-tRNA Reductase (EC 1.2.1.70, 6.1.1.17), no gene assigned.
- episterol ester, yeast-specific <-> imidazole acetol-phosphate + H2O in the cytosol. Imidazoleglycerol-phosphate dehydratase, no gene assigned.
- 2 H+ + 2 Reducedferredoxin <-> H2 + 2 Oxidizedferredoxin in the cytosol. (FeFe)-hydrogenase (EC 1.12.7.2, 1.12.99.-), encoded by atm:ANT_22050 or kpf:IX53_06785.
- 40 H2O + 40 ATP + N2 + 12 Reduced-ferredoxins <-> 40 ADP + 40 Phosphate + 2 NH3 + 26 H+ + 3 H2 + 12 Oxidized-ferredoxins in the cytosol. rxn41598_c (EC 1.18.6.2), no gene assigned.
- Nitrite + 6 Reduced-ferredoxins <-> NH3 + 6 Oxidized-ferredoxins in the cytosol. RXN-1161, no gene assigned.
- H2O <-> 1,2-diacyl-sn-glycerol 3-phosphate in the cytosol. glycoprotein-phosphatidylinositol phosphatidohydrolase (EC 3.1.4.50), no gene assigned.
- 1-Acyl-sn-glycerol 3-phosphate + Acyl-[acyl-carrier protein] <-> 1,2-diacyl-sn-glycerol 3-phosphate + ACP in the cytosol. acyl-ACP:1-acyl-sn-glycerol-3-phosphate 2-O-acyltransferase (EC 2.3.1.51), encoded by rpl:H375_1410.
- Octadecenoyl-ACP + Glycerol-3-phosphate + 0.04 Myristoyl-ACP + 0.14 Hexadecenoyl-ACP + 0.72 Palmitoyl-ACP + 0.1 Tetradecenoyl-ACP <-> 1,2-diacyl-sn-glycerol 3-phosphate + 2 ACP in the cytosol. Phosphatidic acid synthase (Ecoli), no gene assigned.
- Acyl-[acyl-carrier protein] + Glycerol-3-phosphate <-> 1-Acyl-sn-glycerol 3-phosphate + ACP in the cytosol. acyl-ACP:sn-glycerol-3-phosphate 1-O-acyltransferase (EC 2.3.1.15), encoded by kpf:IX53_04910.
- Hexadecenoyl-ACP + H2O <-> hexadecenoate + ACP in the cytosol. Fatty-Acyl-Acp Hydrolase ((9Z)-N-C16:1) (EC 3.1.2.14), no gene assigned.
- 18 H+ + 15 Butyryl-ACP + 4 Malonyl-acyl-carrierprotein- <-> 4 CO2 + 4 3-Oxohexanoyl-[acp] + 15 ACP in the cytosol. Butyryl [Acyl Carrier Protein] Malonyl [Acyl Carrier Protein] C Acyltransferase Decarboxylating, no gene assigned.
- 1-tetradecanoyl-sn-glycerol 3-phosphate + H+ + Myristoyl-ACP <-> 1,2-ditetradecanoyl-sn-glycerol 3-phosphate + ACP in the cytosol. 1-tetradecanoyl-sn-glycerol 3-phosphate O-acyltransferase (n-C14:0) (EC 2.3.1.51), no gene assigned.
- ATP + L-Threonine + ACP <-> PPi + AMP in the cytosol. rxn43204_c, no gene assigned.
- 11 NADPH + 10 H+ + Acetoacetyl-ACP + 5 Malonyl-acyl-carrierprotein- <-> Tetradecenoyl-ACP + 6 H2O + 11 NADP + 5 CO2 + 5 ACP in the cytosol. Fatty acid biosynthesis (n-C14:1), no gene assigned.
- ATP + ocdca + ACP <-> PPi + AMP in the cytosol. rxn45209_c, no gene assigned.
- 14 NADPH + 13 H+ + Acetoacetyl-ACP + 6 Malonyl-acyl-carrierprotein- <-> Palmitoyl-ACP + 7 H2O + 14 NADP + 6 CO2 + 6 ACP in the cytosol. Fatty acid biosynthesis (n-C16:0), no gene assigned.
- 15 NADPH + 15 H+ + 8 Malonyl-acyl-carrierprotein- + Acyl-[acyl-carrier protein] <-> 8 H2O + 15 NADP + 8 CO2 + 8 ACP + Octadecenoyl-ACP in the cytosol. rxn11310, no gene assigned.
- Glycerol-3-phosphate + Myristoyl-ACP <-> ACP + 1-tetradecanoyl-sn-glycerol 3-phosphate in the cytosol. glycerol-3-phosphate acyltransferase (C14:0) (EC 2.3.1.15), no gene assigned.
- ATP + 1,2-Diacyl-sn-glycerol ditetradecanoyl <-> ADP + 1,2-ditetradecanoyl-sn-glycerol 3-phosphate in the cytosol. diacylglycerol kinase (n-C14:0) (EC 2.7.1.107), no gene assigned.
- CDP-1,2-ditetradecanoylglycerol + H2O <-> CMP + H+ + 1,2-ditetradecanoyl-sn-glycerol 3-phosphate in the cytosol. CDP-Diacylglycerol pyrophostatase (n-C14:0) (EC 3.6.1.26), no gene assigned.
- H2O + 0.01 episterol ester, yeast-specific <-> 0.01 Episterol + 0.01 hexacosanoate + H+ + 0.02 Palmitate + 0.03 ocdca + 0.015 Myristic acid + 0.655 hexadecenoate + 0.27 octadecenoate in the cytosol. Episterol Ester Hydrolase, Yeast-Specific (Extracellular), no gene assigned.
- ATP + 8 NAD + 8 CoA + 8 FAD + Palmitate -> 8 NADH + PPi + AMP + 8 Acetyl-CoA + 8 H+ + 8 FADH2 in the cytosol. rxn11305, no gene assigned.
- octadecenoate + 8 H2O + ATP + 8 NAD + 9 CoA + 7 FAD <-> 8 NADH + PPi + AMP + 9 Acetyl-CoA + 9 H+ + 7 FADH2 in the cytosol. Fatty acid oxidation (octadecenoate), no gene assigned.
- 7 H2O + ATP + 7 NAD + 8 CoA + 6 FAD + hexadecenoate <-> 7 NADH + PPi + AMP + 8 Acetyl-CoA + 8 H+ + 6 FADH2 in the cytosol. Fatty acid oxidation (n-C16:1), no gene assigned.
- Phosphatidylglycerol dioctadecanoyl + H2O <-> ocdca + 2-Acyl-sn-glycero-3-phosphoglycerol octadecanoyl + H+ in the cytosol. Phospholipase A1 (phosphatidylglycerol, n-C18:0) (periplasm) (EC 3.1.1.32), no gene assigned.
- H2O + 2-Acyl-sn-glycero-3-phosphoglycerol octadecanoyl <-> H+ + ocdca + Glycerophosphoglycerol in the cytosol. Lysophospholipase L2 (2-acylglycerophosphoglycerol, n-C18:0) (EC 3.1.1.5), no gene assigned.
- H2O + 2-Acyl-sn-glycero-3-phosphoglycerol tetradecanoyl <-> Glycerophosphoglycerol + H+ + Myristic acid in the cytosol. Lysophospholipase L2 (2-acylglycerophosphoglycerol, n-C14:0) (EC 3.1.1.5), no gene assigned.
- Phosphatidylglycerol ditetradecanoyl + H2O <-> Myristic acid + 2-Acyl-sn-glycero-3-phosphoglycerol tetradecanoyl + H+ in the cytosol. Phospholipase A1 (phosphatidylglycerol, n-C14:0) (periplasm) (EC 3.1.1.32), no gene assigned.
- Dihydromonacolin L -> 11 NADPH + S-Adenosyl-L-methionine + Acetyl-CoA + 10 H+ + 8 Malonyl-CoA in the cytosol. acyl-CoA:malonyl-CoA C-acyltransferase (decarboxylating, oxoacyl- (EC 2.3.1.161), no gene assigned.
- rRNA + S-Adenosyl-L-methionine <-> rRNA containing N2-methylguanine + S-Adenosyl-homocysteine in the cytosol. S-adenosyl-L-methionine:rRNA (guanine-N2-)-methyltransferase (EC 2.1.1.171, 2.1.1.172, 2.1.1.173), encoded by rpr:RP545 or spoa:EQM13_15720 or rhe:Rh054_04435.
- S-Adenosyl-L-methionine + tRNA guanine <-> tRNA containing N1-methylguanine + S-Adenosyl-homocysteine + H+ in the cytosol. S-Adenosyl-L-methionine:tRNA (guanine-N1-)-methyltransferase, encoded by rpl:H375_5180.
- 3 S-Adenosyl-L-methionine + Glycine <-> BET + 3 S-Adenosyl-homocysteine + 3 H+ in the cytosol. Glycine/Sarcosine/Dimethylglycine N-Methyltransferase (EC 2.1.1.162), no gene assigned.
- Betaine aldehyde + H2O + FAD <-> H+ + BET + FADH2 in the cytosol. Chlredraft_140509 Hypothetical Protein  [Sp:A8Jhb7_Chlre] (EC 1.1.99.1), no gene assigned.
- 2 S-Adenosyl-L-methionine + L-Cysteine + Dethiobiotin -> L-Alanine + 2 L-Methionine + BIOT + 2 Deoxyadenosine in the cytosol. biotin-synthase--ala-L-producing, no gene assigned.
- Deoxyadenosine + UTP <-> UDP + H+ + dAMP in the cytosol. rxn47121_c, no gene assigned.
- iron-III--chelated-carboxymycobactin-T--R8-carbon--final-carbon-is-carboxyl-group <-> carboxymycobactin-T--R8-carbon--final-carbon-is-carboxyl-group + fe3 in the cytosol. carboxymycobactin-Fe3-unloading, no gene assigned.
- SALC + (R)-3-Hydroxybutanoate + Octanoyl-CoA + ATP + 2 NADP + 3 O2 + 2 L-Lysine + L-Serine <-> 5 H2O + 2 NADPH + ADP + Phosphate + CoA + CO2 + 4 H+ + carboxymycobactin-T--R8-carbon--final-carbon-is-carboxyl-group in the cytosol. carboxymycobactin-synthesis, no gene assigned.
- General-Protein-Substrates <-> Peptides + L-Arginine in the cytosol. RXN0-3261 (EC 3.4.11.-), no gene assigned.
- H2O + General-Protein-Substrates <-> 2 Peptides in the cytosol. Flavastacin (EC 3.4.24.-, 3.4.24.76), no gene assigned.
- 0.5 CTP + 0.5 UTP + 2 ATP + 0.5 GTP + H2O -> RNA transcription + 2 ADP + 2 Phosphate + PPi in the cytosol. RNA transcription, no gene assigned.
- CDP-1,2-dihexadecanoylglycerol + L-Inositol <-> 1-Phosphatidyl-myo-inositol + CMP + H+ in the cytosol. CDP diacylglycerol inositon 3-phosphatidyltransferase, no gene assigned.
- H2O + 1-Phosphatidyl-myo-inositol <-> H+ + Inositol 1-phosphate + 1,2-Diacyl-sn-glycerol dihexadecanoyl in the cytosol. phospholipase C, no gene assigned.
- 1,2-Diacyl-sn-glycerol dihexadecanoyl + UDP-glucose <-> UDP + Monoglucosyl-1,2 dipalmitoylglycerol in the cytosol. palmitoyl-UDP-glucosyltransferase (monoglucosyl), no gene assigned.
- Monoglucosyl-1,2 dipalmitoylglycerol + UDP-glucose <-> Diglucosyl-1,2 dipalmitoylglycerol + UDP in the cytosol. palmitoyl-UDP-glucosyltransferase (diglucosyl), no gene assigned.
- 0.005 Phosphatidylglycerophosphate ditetradecanoyl + 0.005 Phosphatidylglycerophosphate dihexadecanoyl + 0.005 Phosphatidylglycerol dioctadecanoyl + 0.005 Diglucosyl-1,2 dipalmitoylglycerol + 0.005 Diglucosyl-1,2 dimyristoylglycerol + 0.005 Monoglucosyl-1,2 dipalmitoylglycerol + 0.005 Monoglucosyl-1,2 dimyristoylglycerol -> Lipid in the cytosol. Lipid composition, no gene assigned.
- 1,2-Diacyl-sn-glycerol ditetradecanoyl + UDP-glucose <-> Monoglucosyl-1,2 dimyristoylglycerol + UDP in the cytosol. myristoyl-UDP-glucosyltransferase (monoglucosyl), no gene assigned.
- UDP-glucose + Monoglucosyl-1,2 dimyristoylglycerol <-> Diglucosyl-1,2 dimyristoylglycerol + UDP in the cytosol. myristoyl-UDP-glucosyltransferase (diglucosyl), no gene assigned.
- H2O [extracellular] + ATP [cytosol] + 2 K+ [extracellular] + 3 Na+ [extracellular] <-> 3 Na+ [cytosol] + ADP [cytosol] + Phosphate [cytosol] + H+ [cytosol] + 2 K+ [cytosol]. Sodium Pump (EC 3.6.3.9, 7.2.2.l), no gene assigned.
- <-> ATP + ADP in the cytosol. Trans-Rxn4Lz-6924.Cd, no gene assigned.
- H2O + NAD + L-Threonine <-> NADH + Acetate + Glycine + 2 H+ in the cytosol. Threonine dehydrogenase, no gene assigned.
- L-Cysteine + Dethiobiotin -> L-Alanine + 2 H+ + BIOT in the cytosol. biotin synthase (ala-L producing), no gene assigned.
- 50 ATP + 50 Glucose-1-phosphate <-> 50 ADP + 50 PPi + Starch in the cytosol. ADP Glucose Pyrophosphorylase (EC 2.7.7.27), no gene assigned.
- L-Tyrosine <-> Dehydroalanine + Phenol in the cytosol. rxn44864_c, no gene assigned.
- H2O -> Maltohexaose in the cytosol. 1,4-alpha-D-glucan maltohexaohydrolase (EC 3.2.1.1, 3.2.1.98), no gene assigned.
- H2O -> Glycerol-3-phosphate + Choline in the cytosol. Glycerophosphodiester phosphodiesterase GDE1, no gene assigned.
- Glycerol-3-phosphate + CDP-1,2-dihexadecanoylglycerol <-> Phosphatidylglycerophosphate dihexadecanoyl + CMP in the cytosol. Phosphatidylglycerol synthase (n-C16:0) (EC 2.7.8.5), no gene assigned.
- Glycerol-3-phosphate + CDP-1,2-ditetradecanoylglycerol <-> CMP + Phosphatidylglycerophosphate ditetradecanoyl in the cytosol. Phosphatidylglycerol synthase (n-C14:0) (EC 2.7.8.5), no gene assigned.
- H2O + Phosphatidylglycerophosphate ditetradecanoyl <-> Phosphate + H+ + Phosphatidylglycerol ditetradecanoyl in the cytosol. phosphatidylglycerol phosphate phosphatase (n-C14:0) (EC 3.1.3.27), no gene assigned.
- 2 Choline + O2 -> 2 Betaine aldehyde + 2 H2O in the cytosol. Choline:oxygen 1-oxidoreductase (EC 1.1.3.17), no gene assigned.
- GSH + 2-(S-Glutathionyl)acetyl chloride <-> 2-(S-Glutathionyl)acetyl glutathione in the cytosol. 2-(S-Glutathionyl)acetyl chloride:glutathione R-transferase (EC 2.5.1.18), no gene assigned.
- 3 Fumarate + ProtoporphyrinogenIX <-> 3 Succinate + Protoporphyrin in the cytosol. protoporphyrinogen oxidase (anaerobic) (EC 1.3.3.4), no gene assigned.
- NAD <-> Nicotinamide + N1-(beta-D-ribosyl)adenosine 5'(P1),5''(P2)-cyclic diphosphate in the cytosol. rxn47591_c, no gene assigned.
- N1-(beta-D-ribosyl)adenosine 5'(P1),5''(P2)-cyclic diphosphate + H2O <-> Phosphoribosyl-AMP + 3 H+ in the cytosol. rxn47816_c, no gene assigned.
- 2 L-Cysteine -> 2 H+ + L-Cystine in the cytosol. rxn11118, no gene assigned.

Genes: rpr:RP541, rpr:RP821, cob:COB47_0874, hyf:DTO96_101282, rpr:RP799, rum:CK1_05510, rpr:RP720, rpr:RP545, spoa:EQM13_15720, rhe:Rh054_04435, dal:Dalk_2742, rpr:RP297, lali:LA20249_03275, rpr:RP779, rpr:RP405, rhj:HZY79_01585, rpo:MA1_01970, rpo:MA1_00930, tgr:Tgr7_3002, rpr:RP262, rpr:RP261, rpn:H374_8280, rpr:RP237, kst:KSMBR1_1896, mev:Metev_1159, rpl:H375_3810, kpf:IX53_04910, lagg:B0E33_10030, vei:Veis_0353, rpr:RP365, sno:Snov_3279, pmob:HG718_01310, brc:BCCGELA001_32535, rpr:RP721, psf:PSE_3210, rpn:H374_9040, rpr:RP759, tme:Tmel_1336, ald:GFH31_03160, mbf:BHV42_06645, rpr:RP056, mei:Msip34_2827, keu:S101446_00590, this:HZT40_01820, this:HZT40_01845, rpl:H375_1410, rpr:RP783, rpr:RP805, rpo:MA1_02235, puf:UFO1_2904, sta:STHERM_c19760, syne:Syn6312_0287, rpn:H374_7740, rpr:RP742, mgos:DIU38_006105, sbx:CA265_20470, ptx:ABW99_14000, fse:DI487_03470, tsh:Tsac_0193, rpn:H374_2690, rpo:MA1_03760, rpo:MA1_02680, rpl:H375_5180, dat:HRM2_16600, atm:ANT_22050, kpf:IX53_06785, banc:PU02_0480, rpr:RP042, rhj:HZY79_12550, rpr:RP706